SRR9220153.asm1 (Gibbons-Lab/2021_microbiome_course_data): Threonine and Lysine Metabolism
Organism: an organism or community that the file does not name
18 reactions and 31 genes.
The model file names no subsystems; reactions are grouped by the subsystem or pathway that their identifiers have in BiGG, VMH, KEGG or MetaCyc, so a group may be only a fragment of its pathway.

1. Aminopropanol dehydrogenase reversible (APPLDHr), EC 1.1.1.75, 2.3.1.37
   Aminoacetone + H+ + NADH ⇌ 1-Aminopropan-2-ol + NAD+  (cytosol)
   Genes: k141_11_51

2. Aspartate kinase (ASPK), EC 2.7.2.4
   L-Aspartate + ATP ⇌ 4-Phospho-L-aspartate + ADP  (cytosol)
   Genes: k141_11_44 or k141_149_8 or k141_260_1

3. Aspartate-semialdehyde dehydrogenase (ASAD), EC 1.2.1.11
   L-Aspartate 4-semialdehyde + NADP+ + Phosphate ⇌ 4-Phospho-L-aspartate + H+ + NADPH  (cytosol)
   Genes: k141_111_134 or k141_214_92

4. L-allo-threonine dehydrogenase (ATHRDHr), EC 1.1.1.381
   L-Allo-threonine + NADP+ ⇌ L-2-Amino-3-oxobutanoate + H+ + NADPH  (cytosol)
   Genes: k141_175_36

5. Homoserine dehydrogenase (NADPH) (HSDy), EC 1.1.1.3
   L-Homoserine + NADP+ ⇌ L-Aspartate 4-semialdehyde + H+ + NADPH  (cytosol)
   Genes: k141_11_44 or k141_149_8

6. Dihydrodipicolinate synthase (DHDPS)
   L-Aspartate 4-semialdehyde + Pyruvate → 2,3-Dihydrodipicolinate + 2 H2O + H+  (cytosol)
   Genes: k141_146_21

7. Dihydrodipicolinate reductase (NADPH) (DHDPRy), EC 1.3.1.26
   2,3-Dihydrodipicolinate + H+ + NADPH → NADP+ + 2,3,4,5-Tetrahydrodipicolinate  (cytosol)
   Genes: k141_297_80

8. Tetrahydrodipicolinate succinylase (THDPS), EC 2.3.1.117
   H2O + Succinyl-CoA + 2,3,4,5-Tetrahydrodipicolinate → CoA + N-Succinyl-2-L-amino-6-oxoheptanedioate  (cytosol)
   Genes: k141_263_3 or k141_28_31

9. Succinyldiaminopimelate transaminase (SDPTA), EC 2.6.1.17
   2-Oxoglutarate + N-Succinyl-LL-2,6-diaminoheptanedioate ⇌ L-Glutamate + N-Succinyl-2-L-amino-6-oxoheptanedioate  (cytosol)
   Genes: k141_196_4 or k141_205_27 or k141_214_22 or k141_274_53 or k141_51_2 or k141_55_57 or k141_56_5 or k141_6_28

10. Homoserine kinase (HSK), EC 2.7.1.39
   ATP + L-Homoserine → ADP + H+ + O-Phospho-L-homoserine  (cytosol)
   Genes: k141_149_7

11. Threonine synthase (THRS), EC 4.2.3.1
   H2O + O-Phospho-L-homoserine → Phosphate + L-Threonine  (cytosol)
   Genes: k141_149_6

12. Threonine aldolase (THRA), EC 4.1.2.48, 4.1.2.5
   L-Threonine → Acetaldehyde + Glycine  (cytosol)
   Genes: k141_294_6 or k141_295_32

13. Phospho-L-threonine phosphatase (periplasmic) (PTHRpp), EC 3.1.3
   H2O + L-Threonine O-3-phosphate → Phosphate + L-Threonine  (periplasm)
   Genes: k141_241_35 or k141_69_17

14. Succinyl-diaminopimelate desuccinylase (SDPDS), EC 3.5.1.18
   H2O + N-Succinyl-LL-2,6-diaminoheptanedioate → LL-2,6-Diaminoheptanedioate + Succinate  (cytosol)
   Genes: k141_146_13

15. Diaminopimelate epimerase (DAPE), EC 5.1.1.7
   LL-2,6-Diaminoheptanedioate ⇌ Meso-2,6-Diaminoheptanedioate  (cytosol)
   Genes: k141_117_43

16. Diaminopimelate decarboxylase (DAPDC), EC 4.1.1.20
   Meso-2,6-Diaminoheptanedioate + H+ → CO2 + L-Lysine  (cytosol)
   Genes: k141_292_35

17. Lysine decarboxylase (LYSDC), EC 4.1.1.18
   H+ + L-Lysine → 1,5-Diaminopentane + CO2  (cytosol)
   Genes: k141_141_1 or k141_49_69 or k141_49_83

18. L-allo-Threonine Aldolase (THRA2)
   L-Allo-threonine → Acetaldehyde + Glycine  (cytosol)
   Genes: k141_294_6 or k141_295_32